Pathway: Fatty acid metabolism - Amycolatopsis acidiphila
KEGG pathway aacd01212
Organism: Amycolatopsis acidiphila (Prokaryotes > Bacteria > Actinomycetota > Amycolatopsis)
Derived from the reference map by orthology, which does not show that the pathway is active here.
Class: Pathway map

beta-Oxidation (module M00087, complete in this genome):
(1) Palmitoyl-CoA => trans-Hexadec-2-enoyl-CoA. Palmitoyl-CoA + FAD <=> trans-Hexadec-2-enoyl-CoA + FADH2 (R01279, EC 1.3.3.6, 1.3.8.7, 1.3.8.8). Catalysed by acyl-CoA oxidase: LWP59_33610; acyl-CoA dehydrogenase: LWP59_05695, LWP59_12790, LWP59_16660, LWP59_17085, LWP59_17120, LWP59_18615, LWP59_18700, LWP59_20725, LWP59_20840, LWP59_24280, LWP59_31735, LWP59_31740, LWP59_32970, LWP59_35240; long-chain-acyl-CoA dehydrogenase: LWP59_05905, LWP59_24405, LWP59_29400, LWP59_37860.
(2) trans-Hexadec-2-enoyl-CoA <=> (S)-3-Hydroxyhexadecanoyl-CoA. (S)-3-Hydroxyhexadecanoyl-CoA <=> trans-Hexadec-2-enoyl-CoA + H2O (R04738, EC 4.2.1.17). Catalysed by enoyl-CoA hydratase: LWP59_02410, LWP59_23780, LWP59_32090; 3-hydroxyacyl-CoA dehydrogenase / enoyl-CoA hydratase / 3-hydroxybutyryl-CoA epimerase: LWP59_05915, LWP59_32950.
(3) (S)-3-Hydroxyhexadecanoyl-CoA <=> 3-Oxopalmitoyl-CoA. (S)-3-Hydroxyhexadecanoyl-CoA + NAD+ <=> 3-Oxopalmitoyl-CoA + NADH + H+ (R04737, EC 1.1.1.35). Catalysed by 3-hydroxyacyl-CoA dehydrogenase / enoyl-CoA hydratase / 3-hydroxybutyryl-CoA epimerase: LWP59_05915, LWP59_32950; 3-hydroxyacyl-CoA dehydrogenase: LWP59_05555.
(4) 3-Oxopalmitoyl-CoA <=> Tetradecanoyl-CoA + Acetyl-CoA. Tetradecanoyl-CoA + Acetyl-CoA <=> CoA + 3-Oxopalmitoyl-CoA (R03991, EC 2.3.1.16). Catalysed by acetyl-CoA acyltransferase: LWP59_29055, LWP59_29140, LWP59_12800, LWP59_18560, LWP59_18640, LWP59_24160, LWP59_24410, LWP59_26045, LWP59_28660.
(5) Tetradecanoyl-CoA => trans-Tetradec-2-enoyl-CoA. Tetradecanoyl-CoA + FAD <=> trans-Tetradec-2-enoyl-CoA + FADH2 (R03990, EC 1.3.3.6, 1.3.8.7, 1.3.8.8). Catalysed by acyl-CoA oxidase: LWP59_33610; acyl-CoA dehydrogenase: LWP59_05695, LWP59_12790, LWP59_16660, LWP59_17085, LWP59_17120, LWP59_18615, LWP59_18700, LWP59_20725, LWP59_20840, LWP59_24280, LWP59_31735, LWP59_31740, LWP59_32970, LWP59_35240; long-chain-acyl-CoA dehydrogenase: LWP59_05905, LWP59_24405, LWP59_29400, LWP59_37860.
(6) trans-Tetradec-2-enoyl-CoA <=> (S)-3-Hydroxytetradecanoyl-CoA. (S)-3-Hydroxytetradecanoyl-CoA <=> trans-Tetradec-2-enoyl-CoA + H2O (R04740, EC 4.2.1.17). Catalysed by enoyl-CoA hydratase: LWP59_02410, LWP59_23780, LWP59_32090; 3-hydroxyacyl-CoA dehydrogenase / enoyl-CoA hydratase / 3-hydroxybutyryl-CoA epimerase: LWP59_05915, LWP59_32950.
(7) (S)-3-Hydroxytetradecanoyl-CoA <=> 3-Oxotetradecanoyl-CoA. (S)-3-Hydroxytetradecanoyl-CoA + NAD+ <=> 3-Oxotetradecanoyl-CoA + NADH (R04739, EC 1.1.1.35). Catalysed by 3-hydroxyacyl-CoA dehydrogenase / enoyl-CoA hydratase / 3-hydroxybutyryl-CoA epimerase: LWP59_05915, LWP59_32950; 3-hydroxyacyl-CoA dehydrogenase: LWP59_05555.
(8) 3-Oxotetradecanoyl-CoA <=> Lauroyl-CoA + Acetyl-CoA. Lauroyl-CoA + Acetyl-CoA <=> CoA + 3-Oxotetradecanoyl-CoA (R03858, EC 2.3.1.16). Catalysed by acetyl-CoA acyltransferase: LWP59_29055, LWP59_29140, LWP59_12800, LWP59_18560, LWP59_18640, LWP59_24160, LWP59_24410, LWP59_26045, LWP59_28660.
(9) Lauroyl-CoA => 2-trans-Dodecenoyl-CoA. Lauroyl-CoA + FAD <=> 2-trans-Dodecenoyl-CoA + FADH2 (R03857, EC 1.3.3.6, 1.3.8.7, 1.3.8.8). Catalysed by acyl-CoA oxidase: LWP59_33610; acyl-CoA dehydrogenase: LWP59_05695, LWP59_12790, LWP59_16660, LWP59_17085, LWP59_17120, LWP59_18615, LWP59_18700, LWP59_20725, LWP59_20840, LWP59_24280, LWP59_31735, LWP59_31740, LWP59_32970, LWP59_35240; long-chain-acyl-CoA dehydrogenase: LWP59_05905, LWP59_24405, LWP59_29400, LWP59_37860.
(10) 2-trans-Dodecenoyl-CoA <=> (S)-3-Hydroxydodecanoyl-CoA. (S)-3-Hydroxydodecanoyl-CoA <=> 2-trans-Dodecenoyl-CoA + H2O (R04170, EC 4.2.1.17). Catalysed by enoyl-CoA hydratase: LWP59_02410, LWP59_23780, LWP59_32090; 3-hydroxyacyl-CoA dehydrogenase / enoyl-CoA hydratase / 3-hydroxybutyryl-CoA epimerase: LWP59_05915, LWP59_32950.
(11) (S)-3-Hydroxydodecanoyl-CoA <=> 3-Oxododecanoyl-CoA. (S)-3-Hydroxydodecanoyl-CoA + NAD+ <=> 3-Oxododecanoyl-CoA + NADH + H+ (R04741, EC 1.1.1.35). Catalysed by 3-hydroxyacyl-CoA dehydrogenase / enoyl-CoA hydratase / 3-hydroxybutyryl-CoA epimerase: LWP59_05915, LWP59_32950; 3-hydroxyacyl-CoA dehydrogenase: LWP59_05555.
(12) 3-Oxododecanoyl-CoA <=> Decanoyl-CoA + Acetyl-CoA. Decanoyl-CoA + Acetyl-CoA <=> CoA + 3-Oxododecanoyl-CoA (R04742, EC 2.3.1.16). Catalysed by acetyl-CoA acyltransferase: LWP59_29055, LWP59_29140, LWP59_12800, LWP59_18560, LWP59_18640, LWP59_24160, LWP59_24410, LWP59_26045, LWP59_28660.
(13) Decanoyl-CoA => trans-Dec-2-enoyl-CoA. Decanoyl-CoA + FAD <=> trans-Dec-2-enoyl-CoA + FADH2 (R04754, EC 1.3.3.6, 1.3.8.7, 1.3.8.8). Catalysed by acyl-CoA oxidase: LWP59_33610; acyl-CoA dehydrogenase: LWP59_05695, LWP59_12790, LWP59_16660, LWP59_17085, LWP59_17120, LWP59_18615, LWP59_18700, LWP59_20725, LWP59_20840, LWP59_24280, LWP59_31735, LWP59_31740, LWP59_32970, LWP59_35240; long-chain-acyl-CoA dehydrogenase: LWP59_05905, LWP59_24405, LWP59_29400, LWP59_37860.
(14) trans-Dec-2-enoyl-CoA <=> (S)-Hydroxydecanoyl-CoA. (S)-Hydroxydecanoyl-CoA <=> trans-Dec-2-enoyl-CoA + H2O (R04744, EC 4.2.1.17). Catalysed by enoyl-CoA hydratase: LWP59_02410, LWP59_23780, LWP59_32090; 3-hydroxyacyl-CoA dehydrogenase / enoyl-CoA hydratase / 3-hydroxybutyryl-CoA epimerase: LWP59_05915, LWP59_32950.
(15) (S)-Hydroxydecanoyl-CoA <=> 3-Oxodecanoyl-CoA. (S)-Hydroxydecanoyl-CoA + NAD+ <=> 3-Oxodecanoyl-CoA + NADH + H+ (R04743, EC 1.1.1.35). Catalysed by 3-hydroxyacyl-CoA dehydrogenase: LWP59_05555.
(16) 3-Oxodecanoyl-CoA <=> Octanoyl-CoA + Acetyl-CoA. Octanoyl-CoA + Acetyl-CoA <=> CoA + 3-Oxodecanoyl-CoA (R03778, EC 2.3.1.16). Catalysed by acetyl-CoA acyltransferase: LWP59_29055, LWP59_29140, LWP59_12800, LWP59_18560, LWP59_18640, LWP59_24160, LWP59_24410, LWP59_26045, LWP59_28660.
(17) Octanoyl-CoA => trans-Oct-2-enoyl-CoA. Octanoyl-CoA + FAD <=> trans-Oct-2-enoyl-CoA + FADH2 (R03777, EC 1.3.3.6, 1.3.8.7, 1.3.8.8). Catalysed by acyl-CoA oxidase: LWP59_33610; acyl-CoA dehydrogenase: LWP59_05695, LWP59_12790, LWP59_16660, LWP59_17085, LWP59_17120, LWP59_18615, LWP59_18700, LWP59_20725, LWP59_20840, LWP59_24280, LWP59_31735, LWP59_31740, LWP59_32970, LWP59_35240; long-chain-acyl-CoA dehydrogenase: LWP59_05905, LWP59_24405, LWP59_29400, LWP59_37860.
(18) trans-Oct-2-enoyl-CoA <=> (S)-3-Hydroxyoctanoyl-CoA. (S)-3-Hydroxyoctanoyl-CoA <=> trans-Oct-2-enoyl-CoA + H2O (R04746, EC 4.2.1.17). Catalysed by enoyl-CoA hydratase: LWP59_02410, LWP59_23780, LWP59_32090; 3-hydroxyacyl-CoA dehydrogenase / enoyl-CoA hydratase / 3-hydroxybutyryl-CoA epimerase: LWP59_05915, LWP59_32950.
(19) (S)-3-Hydroxyoctanoyl-CoA <=> 3-Oxooctanoyl-CoA. (S)-3-Hydroxyoctanoyl-CoA + NAD+ <=> 3-Oxooctanoyl-CoA + NADH + H+ (R04745, EC 1.1.1.35). Catalysed by 3-hydroxyacyl-CoA dehydrogenase / enoyl-CoA hydratase / 3-hydroxybutyryl-CoA epimerase: LWP59_05915, LWP59_32950; 3-hydroxyacyl-CoA dehydrogenase: LWP59_05555.
(20) 3-Oxooctanoyl-CoA <=> Hexanoyl-CoA + Acetyl-CoA. Hexanoyl-CoA + Acetyl-CoA <=> CoA + 3-Oxooctanoyl-CoA (R04747, EC 2.3.1.16). Catalysed by acetyl-CoA acyltransferase: LWP59_29055, LWP59_29140, LWP59_12800, LWP59_18560, LWP59_18640, LWP59_24160, LWP59_24410, LWP59_26045, LWP59_28660.
(21) Hexanoyl-CoA => trans-Hex-2-enoyl-CoA. Hexanoyl-CoA + FAD <=> trans-Hex-2-enoyl-CoA + FADH2 (R04751, EC 1.3.3.6, 1.3.8.1, 1.3.8.7, 1.3.8.8). Catalysed by acyl-CoA oxidase: LWP59_33610; butyryl-CoA dehydrogenase: LWP59_24145; acyl-CoA dehydrogenase: LWP59_05695, LWP59_12790, LWP59_16660, LWP59_17085, LWP59_17120, LWP59_18615, LWP59_18700, LWP59_20725, LWP59_20840, LWP59_24280, LWP59_31735, LWP59_31740, LWP59_32970, LWP59_35240; long-chain-acyl-CoA dehydrogenase: LWP59_05905, LWP59_24405, LWP59_29400, LWP59_37860.
(22) trans-Hex-2-enoyl-CoA <=> (S)-Hydroxyhexanoyl-CoA. (S)-Hydroxyhexanoyl-CoA <=> trans-Hex-2-enoyl-CoA + H2O (R04749, EC 4.2.1.17). Catalysed by enoyl-CoA hydratase: LWP59_02410, LWP59_23780, LWP59_32090; 3-hydroxyacyl-CoA dehydrogenase / enoyl-CoA hydratase / 3-hydroxybutyryl-CoA epimerase: LWP59_05915, LWP59_32950.
(23) (S)-Hydroxyhexanoyl-CoA <=> 3-Oxohexanoyl-CoA. (S)-Hydroxyhexanoyl-CoA + NAD+ <=> 3-Oxohexanoyl-CoA + NADH + H+ (R04748, EC 1.1.1.35). Catalysed by 3-hydroxyacyl-CoA dehydrogenase / enoyl-CoA hydratase / 3-hydroxybutyryl-CoA epimerase: LWP59_05915, LWP59_32950; 3-hydroxyacyl-CoA dehydrogenase: LWP59_05555.
(24) 3-Oxohexanoyl-CoA <=> Butanoyl-CoA + Acetyl-CoA. Acetyl-CoA + Butanoyl-CoA <=> CoA + 3-Oxohexanoyl-CoA (R01177, EC 2.3.1.16, 2.3.1.9). Catalysed by acetyl-CoA C-acetyltransferase: LWP59_05920, LWP59_13860, LWP59_16355, LWP59_16575, LWP59_17385, LWP59_24140, LWP59_27365, LWP59_29045, LWP59_29055, LWP59_29140, LWP59_31295, LWP59_32215, LWP59_32955, LWP59_33695, LWP59_39815; acetyl-CoA acyltransferase: LWP59_29055, LWP59_29140, LWP59_12800, LWP59_18560, LWP59_18640, LWP59_24160, LWP59_24410, LWP59_26045, LWP59_28660.
(25) Butanoyl-CoA <=> Crotonoyl-CoA. Butanoyl-CoA + FAD <=> FADH2 + Crotonoyl-CoA (R01175, EC 1.3.3.6, 1.3.8.1, 1.3.8.7). Catalysed by acyl-CoA oxidase: LWP59_33610; butyryl-CoA dehydrogenase: LWP59_24145; acyl-CoA dehydrogenase: LWP59_05695, LWP59_12790, LWP59_16660, LWP59_17085, LWP59_17120, LWP59_18615, LWP59_18700, LWP59_20725, LWP59_20840, LWP59_24280, LWP59_31735, LWP59_31740, LWP59_32970, LWP59_35240.
(26) Crotonoyl-CoA <=> (S)-3-Hydroxybutanoyl-CoA. (S)-3-Hydroxybutanoyl-CoA <=> Crotonoyl-CoA + H2O (R03026, EC 4.2.1.17). Catalysed by enoyl-CoA hydratase: LWP59_02410, LWP59_23780, LWP59_32090; 3-hydroxyacyl-CoA dehydrogenase / enoyl-CoA hydratase / 3-hydroxybutyryl-CoA epimerase: LWP59_05915, LWP59_32950.
(27) (S)-3-Hydroxybutanoyl-CoA <=> Acetoacetyl-CoA. (S)-3-Hydroxybutanoyl-CoA + NAD+ <=> Acetoacetyl-CoA + NADH + H+ (R01975, EC 1.1.1.35). Catalysed by 3-hydroxyacyl-CoA dehydrogenase / enoyl-CoA hydratase / 3-hydroxybutyryl-CoA epimerase: LWP59_05915, LWP59_32950; 3-hydroxyacyl-CoA dehydrogenase: LWP59_05555.
(28) Acetoacetyl-CoA <=> Acetyl-CoA. 2 Acetyl-CoA <=> CoA + Acetoacetyl-CoA (R00238, EC 2.3.1.16, 2.3.1.9). Catalysed by acetyl-CoA C-acetyltransferase: LWP59_05920, LWP59_13860, LWP59_16355, LWP59_16575, LWP59_17385, LWP59_24140, LWP59_27365, LWP59_29045, LWP59_29055, LWP59_29140, LWP59_31295, LWP59_32215, LWP59_32955, LWP59_33695, LWP59_39815; acetyl-CoA acyltransferase: LWP59_29055, LWP59_29140, LWP59_12800, LWP59_18560, LWP59_18640, LWP59_24160, LWP59_24410, LWP59_26045, LWP59_28660.

Fatty acid biosynthesis, initiation (module M00082, partly present):
(1) Acetyl-CoA => Malonyl-CoA. ATP + Acetyl-CoA + HCO3- <=> ADP + Orthophosphate + Malonyl-CoA (R00742, EC 6.4.1.2). Catalysed by acetyl-CoA carboxylase, biotin carboxylase subunit: LWP59_10360; acetyl-CoA/propionyl-CoA/long-chain acyl-CoA carboxylase, biotin carboxylase, biotin carboxyl carrier protein: LWP59_04130.
(2) Malonyl-CoA => Malonyl-[acyl-carrier protein]. Malonyl-CoA + Acyl-carrier protein <=> CoA + Malonyl-[acyl-carrier protein] (R01626, EC 2.3.1.39). Catalysed by [acyl-carrier-protein] S-malonyltransferase: LWP59_31070.
(3) From the substrate of step 1: Acetyl-CoA => Acetyl-[acyl-carrier protein]. Reaction R01624. No gene is listed for this step.
(4) Acetyl-[acyl-carrier protein] + Malonyl-[acyl-carrier protein] => Acetoacetyl-[acp]. Acetyl-[acyl-carrier protein] + Malonyl-[acyl-carrier protein] <=> Acetoacetyl-[acp] + CO2 + Acyl-carrier protein (R04355, EC 2.3.1.179). Catalysed by 3-oxoacyl-[acyl-carrier-protein] synthase II: fabF (LWP59_24525), LWP59_31085, LWP59_36955.
- Alternative to steps 3-4: Acetyl-CoA + Malonyl-[acyl-carrier protein] => Acetoacetyl-[acp]. Acetyl-CoA + Malonyl-[acyl-carrier protein] <=> Acetoacetyl-[acp] + CoA + CO2 (R10707, EC 2.3.1.180). Catalysed by 3-oxoacyl-[acyl-carrier-protein] synthase III: LWP59_01130, LWP59_31075.

Further reactions:
- Acetoacetyl-[acp] => (3R)-3-Hydroxybutanoyl-[acyl-carrier protein]. (3R)-3-Hydroxybutanoyl-[acyl-carrier protein] + NADP+ <=> Acetoacetyl-[acp] + NADPH + H+ (R04533, EC 1.1.1.100). Catalysed by 3-oxoacyl-[acyl-carrier protein] reductase: LWP59_01840, LWP59_09065, LWP59_10460, LWP59_12295, LWP59_12795, LWP59_13110, LWP59_14520, LWP59_15085, fabG (LWP59_20710), LWP59_22050, LWP59_22070, LWP59_23955, LWP59_24505, LWP59_27060, LWP59_27710, LWP59_39810.
- Butyryl-[acp] + Malonyl-[acyl-carrier protein] => 3-Oxohexanoyl-[acp]. Butyryl-[acp] + Malonyl-[acyl-carrier protein] <=> 3-Oxohexanoyl-[acp] + CO2 + Acyl-carrier protein (R04952, EC 2.3.1.179). Catalysed by 3-oxoacyl-[acyl-carrier-protein] synthase II: fabF, LWP59_31085, LWP59_36955.
- 3-Oxohexanoyl-[acp] => (3R)-3-Hydroxyhexanoyl-[acyl-carrier protein]. (3R)-3-Hydroxyhexanoyl-[acyl-carrier protein] + NADP+ <=> 3-Oxohexanoyl-[acp] + NADPH + H+ (R04953, EC 1.1.1.100). Catalysed by 3-oxoacyl-[acyl-carrier protein] reductase: LWP59_01840, LWP59_09065, LWP59_10460, LWP59_12295, LWP59_12795, LWP59_13110, LWP59_14520, LWP59_15085, fabG, LWP59_22050, LWP59_22070, LWP59_23955, LWP59_24505, LWP59_27060, LWP59_27710, LWP59_39810.
- Hexanoyl-[acp] + Malonyl-[acyl-carrier protein] => 3-Oxooctanoyl-[acp]. Hexanoyl-[acp] + Malonyl-[acyl-carrier protein] <=> 3-Oxooctanoyl-[acp] + CO2 + Acyl-carrier protein (R04957, EC 2.3.1.179). Catalysed by 3-oxoacyl-[acyl-carrier-protein] synthase II: fabF, LWP59_31085, LWP59_36955.
- 3-Oxooctanoyl-[acp] => (3R)-3-Hydroxyoctanoyl-[acyl-carrier protein]. (3R)-3-Hydroxyoctanoyl-[acyl-carrier protein] + NADP+ <=> 3-Oxooctanoyl-[acp] + NADPH + H+ (R04536, EC 1.1.1.100). Catalysed by 3-oxoacyl-[acyl-carrier protein] reductase: LWP59_01840, LWP59_09065, LWP59_10460, LWP59_12295, LWP59_12795, LWP59_13110, LWP59_14520, LWP59_15085, fabG, LWP59_22050, LWP59_22070, LWP59_23955, LWP59_24505, LWP59_27060, LWP59_27710, LWP59_39810.
- Octanoyl-[acp] + Malonyl-[acyl-carrier protein] => 3-Oxodecanoyl-[acp]. Octanoyl-[acp] + Malonyl-[acyl-carrier protein] <=> 3-Oxodecanoyl-[acp] + CO2 + Acyl-carrier protein (R04960, EC 2.3.1.179). Catalysed by 3-oxoacyl-[acyl-carrier-protein] synthase II: fabF, LWP59_31085, LWP59_36955.
- 3-Oxodecanoyl-[acp] => (3R)-3-Hydroxydecanoyl-[acyl-carrier protein]. (3R)-3-Hydroxydecanoyl-[acyl-carrier protein] + NADP+ <=> 3-Oxodecanoyl-[acp] + NADPH (R04534, EC 1.1.1.100). Catalysed by 3-oxoacyl-[acyl-carrier protein] reductase: LWP59_01840, LWP59_09065, LWP59_10460, LWP59_12295, LWP59_12795, LWP59_13110, LWP59_14520, LWP59_15085, fabG, LWP59_22050, LWP59_22070, LWP59_23955, LWP59_24505, LWP59_27060, LWP59_27710, LWP59_39810.
- Decanoyl-[acp] + Malonyl-[acyl-carrier protein] => 3-Oxododecanoyl-[acp]. Decanoyl-[acp] + Malonyl-[acyl-carrier protein] <=> 3-Oxododecanoyl-[acp] + CO2 + Acyl-carrier protein (R04963, EC 2.3.1.179). Catalysed by 3-oxoacyl-[acyl-carrier-protein] synthase II: fabF, LWP59_31085, LWP59_36955.
- 3-Oxododecanoyl-[acp] => (3R)-3-Hydroxydodecanoyl-[acyl-carrier protein]. (3R)-3-Hydroxydodecanoyl-[acyl-carrier protein] + NADP+ <=> 3-Oxododecanoyl-[acp] + NADPH + H+ (R04964, EC 1.1.1.100). Catalysed by 3-oxoacyl-[acyl-carrier protein] reductase: LWP59_01840, LWP59_09065, LWP59_10460, LWP59_12295, LWP59_12795, LWP59_13110, LWP59_14520, LWP59_15085, fabG, LWP59_22050, LWP59_22070, LWP59_23955, LWP59_24505, LWP59_27060, LWP59_27710, LWP59_39810.
- Dodecanoyl-[acyl-carrier protein] + Malonyl-[acyl-carrier protein] => 3-Oxotetradecanoyl-[acp]. Dodecanoyl-[acyl-carrier protein] + Malonyl-[acyl-carrier protein] <=> 3-Oxotetradecanoyl-[acp] + CO2 + Acyl-carrier protein (R04726, EC 2.3.1.179). Catalysed by 3-oxoacyl-[acyl-carrier-protein] synthase II: fabF, LWP59_31085, LWP59_36955.
- 3-Oxotetradecanoyl-[acp] => (3R)-3-Hydroxytetradecanoyl-[acyl-carrier protein]. (3R)-3-Hydroxytetradecanoyl-[acyl-carrier protein] + NADP+ <=> 3-Oxotetradecanoyl-[acp] + NADPH + H+ (R04566, EC 1.1.1.100). Catalysed by 3-oxoacyl-[acyl-carrier protein] reductase: LWP59_01840, LWP59_09065, LWP59_10460, LWP59_12295, LWP59_12795, LWP59_13110, LWP59_14520, LWP59_15085, fabG, LWP59_22050, LWP59_22070, LWP59_23955, LWP59_24505, LWP59_27060, LWP59_27710, LWP59_39810.
- Tetradecanoyl-[acp] + Malonyl-[acyl-carrier protein] => 3-Oxohexadecanoyl-[acp]. Tetradecanoyl-[acp] + Malonyl-[acyl-carrier protein] <=> 3-Oxohexadecanoyl-[acp] + CO2 + Acyl-carrier protein (R04968, EC 2.3.1.179). Catalysed by 3-oxoacyl-[acyl-carrier-protein] synthase II: fabF, LWP59_31085, LWP59_36955.
- 3-Oxohexadecanoyl-[acp] => (3R)-3-Hydroxypalmitoyl-[acyl-carrier protein]. (3R)-3-Hydroxypalmitoyl-[acyl-carrier protein] + NADP+ <=> 3-Oxohexadecanoyl-[acp] + NADPH + H+ (R04543, EC 1.1.1.100). Catalysed by 3-oxoacyl-[acyl-carrier protein] reductase: LWP59_01840, LWP59_09065, LWP59_10460, LWP59_12295, LWP59_12795, LWP59_13110, LWP59_14520, LWP59_15085, fabG, LWP59_22050, LWP59_22070, LWP59_23955, LWP59_24505, LWP59_27060, LWP59_27710, LWP59_39810.
- (6Z,9Z,12Z,15Z,18Z,21Z)-Tetracosahexaenoyl-CoA => (2E,6Z,9Z,12Z,15Z,18Z,21Z)-Tetracosaheptaenoyl-CoA. (6Z,9Z,12Z,15Z,18Z,21Z)-Tetracosahexaenoyl-CoA + Oxygen <=> (2E,6Z,9Z,12Z,15Z,18Z,21Z)-Tetracosaheptaenoyl-CoA + Hydrogen peroxide (R07934, EC 1.3.3.6). Catalysed by acyl-CoA oxidase: LWP59_33610.
- (6Z,9Z,12Z,15Z,18Z)-Tetracosapentaenoyl-CoA => (2E,6Z,9Z,12Z,15Z,18Z)-Tetracosahexaenoyl-CoA. (6Z,9Z,12Z,15Z,18Z)-Tetracosapentaenoyl-CoA + Oxygen <=> (2E,6Z,9Z,12Z,15Z,18Z)-Tetracosahexaenoyl-CoA + Hydrogen peroxide (R07950, EC 1.3.3.6). Catalysed by acyl-CoA oxidase: LWP59_33610.
- Hexadecanoic acid => Palmitoyl-CoA. ATP + Hexadecanoic acid + CoA <=> AMP + Palmitoyl-CoA + Diphosphate (R01280, EC 6.2.1.3). Catalysed by long-chain-fatty-acid---CoA ligase: LWP59_02105, LWP59_04370, LWP59_08820, LWP59_12900, LWP59_15980, LWP59_18720, LWP59_21920, LWP59_29030, LWP59_29780.
- Hexadecanoyl-[acp] => 3-Oxostearoyl-[acp]. Hexadecanoyl-[acp] + Malonyl-[acyl-carrier protein] <=> 3-Oxostearoyl-[acp] + Acyl-carrier protein + CO2 (R07762, EC 2.3.1.179). Catalysed by 3-oxoacyl-[acyl-carrier-protein] synthase II: fabF, LWP59_31085, LWP59_36955.
- 3-Oxostearoyl-[acp] => (3R)-3-Hydroxyoctadecanoyl-[acyl-carrier protein]. 3-Oxostearoyl-[acp] + NADPH + H+ <=> (3R)-3-Hydroxyoctadecanoyl-[acyl-carrier protein] + NADP+ (R07763, EC 1.1.1.100). Catalysed by 3-oxoacyl-[acyl-carrier protein] reductase: LWP59_01840, LWP59_09065, LWP59_10460, LWP59_12295, LWP59_12795, LWP59_13110, LWP59_14520, LWP59_15085, fabG, LWP59_22050, LWP59_22070, LWP59_23955, LWP59_24505, LWP59_27060, LWP59_27710, LWP59_39810.
- Links Stearoyl-CoA and Oleoyl-CoA. Stearoyl-CoA + 2 Ferrocytochrome b5 + Oxygen + 2 H+ <=> Oleoyl-CoA + 2 Ferricytochrome b5 + 2 H2O (R02222, EC 1.14.19.1). Catalysed by stearoyl-CoA desaturase (Delta-9 desaturase): LWP59_21000, LWP59_34110, LWP59_37140.
- Links Stearoyl-CoA and Oleoyl-CoA. Stearoyl-CoA + NADPH + H+ + Oxygen <=> Oleoyl-CoA + NADP+ + 2 H2O (R12048, EC 1.14.19.-). Catalysed by NADPH-dependent stearoyl-CoA 9-desaturase: LWP59_19315, LWP59_31145; stearoyl-CoA 9-desaturase NADPH oxidoreductase: LWP59_19310, LWP59_31140, LWP59_34920.

Modules complete in this genome:
- beta-Oxidation, acyl-CoA synthesis (M00086)
- beta-Oxidation (M00087)
